Glycine, serine, alanine, and threonine metabolism in Sutterella wadsworthensis 3 1 45B
Subsystem of AGORA2 Sutterella wadsworthensis 3 1 45B, a genome-scale metabolic model of Sutterella wadsworthensis 3 1 45B, version 2.01. It holds 11 reactions and 12 genes.

1. L-2-amino-3-oxobutanoate decarboxylation (spontaneous) (AOBUTDs), EC 1.1.1.381
   L-2-amino-3-oxobutanoic acid + H+ => ammonioacetone + CO2  (cytosol)

2. aspartate kinase, irreversible (ASPKi)
   L-aspartate + ATP => 4-Phospho-L-aspartate + ADP  (cytosol)
   Genes: 742821.3.122.peg

3. aspartate-semialdehyde dehydrogenase (ASAD), EC 1.2.1.11
   L-Aspartate 4-semialdehyde + NADP+ + phosphate <=> 4-Phospho-L-aspartate + H+ + NADPH  (cytosol)
   Genes: 742821.3.124_2.peg

4. homoserine dehydrogenase (NADH) (HSDx), EC 1.1.1.3
   L-homoserine + NAD+ <=> L-Aspartate 4-semialdehyde + H+ + NADH  (cytosol)
   Genes: 742821.3.121.peg

5. homoserine dehydrogenase (NADPH) (HSDy), EC 1.1.1.3
   L-homoserine + NADP+ <=> L-Aspartate 4-semialdehyde + H+ + NADPH  (cytosol)
   Genes: 742821.3.121.peg

6. homoserine kinase (HSK), EC 2.7.1.39
   ATP + L-homoserine => ADP + H+ + O-phosphonato-L-homoserine(2-)  (cytosol)
   Genes: 742821.3.117_6.peg

7. Threonine Synthase (THRS), EC 4.2.3.1
   H2O + O-phosphonato-L-homoserine(2-) => phosphate + L-threonine  (cytosol)
   Genes: 742821.3.1103.peg or 742821.3.118.peg

8. Threonine Aldolase (THRAr), EC 4.1.2.5
   L-threonine <=> Acetaldehyde + Glycine  (cytosol)
   Genes: 742821.3.1712.peg

9. Glycine Hydroxymethyltransferase, Reversible (GHMT2r), EC 2.1.2.1
   L-serine + 5,6,7,8-Tetrahydrofolate <=> Glycine + H2O + 5,10-Methylenetetrahydrofolate  (cytosol)
   Genes: 742821.3.1496.peg

10. Phosphoserine Transaminase (PSERT), EC 2.6.1.52
   3-phosphonatooxypyruvate(3-) + L-glutamate => 2-Oxoglutarate + O-Phospho-L-serine  (cytosol)
   Genes: 742821.3.2244_2.peg

11. Phosphoserine Phosphatase (L-Serine) (PSP_L), EC 3.1.3.3
   H2O + O-Phospho-L-serine => phosphate + L-serine  (cytosol)
   Genes: 742821.3.1339_4.peg or 742821.3.1386_4.peg or 742821.3.253_4.peg

Genes: 742821.3.124_2.peg, 742821.3.122.peg, 742821.3.1496.peg, 742821.3.121.peg, 742821.3.117_6.peg, 742821.3.2244_2.peg, 742821.3.1339_4.peg, 742821.3.1386_4.peg, 742821.3.253_4.peg, 742821.3.1712.peg, 742821.3.1103.peg, 742821.3.118.peg